AGORA2 Staphylococcus aureus M0831: Glycolysis/gluconeogenesis
Organism: Staphylococcus aureus M0831
33 reactions and 32 genes.

1. 6-phospho-beta-glucosidase, EC 3.2.1.86
   H2O + Salicin 6-phosphate -> 2-(Hydroxymethyl)phenol + D-Glucose 6-phosphate  (cytosol)
   Genes: B464_RS17080

2. alpha-D-Glucose 6-phosphate ketol-isomerase, EC 5.3.1.9
   D-Glucose 6-phosphate <-> beta-D-glucose 6-phosphate  (cytosol)
   Genes: B464_RS05435

3. beta-D-Glucose 6-phosphate ketol-isomerase, EC 5.3.1.9
   beta-D-glucose 6-phosphate <-> D-Fructose 6-phosphate  (cytosol)
   Genes: B464_RS05435

4. Phosphofructokinase, EC 2.7.1.11
   ATP + D-Fructose 6-phosphate -> ADP + D-Fructose 1,6-bisphosphate + H+  (cytosol)
   Genes: 1213728.3.1274_22.peg

5. Fructose-Bisphosphate Aldolase, EC 4.1.2.13
   D-Fructose 1,6-bisphosphate <-> Dihydroxyacetone phosphate + Glyceraldehyde 3-phosphate  (cytosol)
   Genes: 1213728.3.1697_5.peg or 1213728.3.2178_4.peg

6. Triose-Phosphate Isomerase, EC 5.3.1.1
   Dihydroxyacetone phosphate <-> Glyceraldehyde 3-phosphate  (cytosol)
   Genes: 1213728.3.268_45.peg

7. Glyceraldehyde-3-Phosphate Dehydrogenase, EC 1.2.1.12, 1.2.1.59
   Glyceraldehyde 3-phosphate + NAD+ + phosphate <-> 3-Phospho-D-glyceroyl phosphate + H+ + NADH  (cytosol)

8. Acylphosphatase, EC 3.6.1.7
   3-Phospho-D-glyceroyl phosphate + H2O -> 3-Phospho-D-glycerate + H+ + phosphate  (cytosol)
   Genes: B464_RS08210

9. Phosphoglycerate Kinase, EC 2.7.2.3
   3-Phospho-D-glycerate + ATP <-> 3-Phospho-D-glyceroyl phosphate + ADP  (cytosol)
   Genes: 1213728.3.267_30.peg

10. D-Glyceraldehyde-3-phosphate:NADP+ oxidoreductase(phosphorylating), EC 1.2.1.13, 1.2.1.59
   Glyceraldehyde 3-phosphate + NADP+ + phosphate <-> 3-Phospho-D-glyceroyl phosphate + H+ + NADPH  (cytosol)
   Genes: 1213728.3.1498_12.peg

11. Phosphoglycerate Mutase, EC 5.4.2.1, 5.4.2.11, 5.4.2.12
   D-Glycerate 2-phosphate <-> 3-Phospho-D-glycerate  (cytosol)
   Genes: 1213728.3.1991_33.peg or 1213728.3.269_34.peg

12. Fructose-Bisphosphatase, EC 3.1.3.11
   D-Fructose 1,6-bisphosphate + H2O -> D-Fructose 6-phosphate + phosphate  (cytosol)
   Genes: 1213728.3.2089_9.peg

13. Glucose-6-Phosphate Isomerase, EC 5.3.1.9
   D-Glucose 6-phosphate <-> D-Fructose 6-phosphate  (cytosol)
   Genes: 1213728.3.387_27.peg

14. Phosphoglucomutase, EC 5.4.2.2, 5.4.2.5, 5.4.2.8
   D-Glucose 1-phosphate <-> D-Glucose 6-phosphate  (cytosol)

15. Salicin 6 phosphate glucohydrolase, EC 3.2.1.86
   H2O + Salicin 6-phosphate -> 2-(Hydroxymethyl)phenol + beta-D-glucose 6-phosphate  (cytosol)
   Genes: B464_RS17080

16. Arbutin 6-phosphate glucohydrolase, EC 3.2.1.86
   Arbutin 6-phosphate + H2O -> D-Glucose 6-phosphate + Hydroquinone  (cytosol)
   Genes: B464_RS17080

17. Arbutin 6-phosphate glucohydrolase, EC 3.2.1.86
   Arbutin 6-phosphate + H2O -> beta-D-glucose 6-phosphate + Hydroquinone  (cytosol)
   Genes: B464_RS17080

18. alcohol dehydrogenase (ethanol), EC 1.1.1.1, 1.1.1.71
   Ethanol + NAD+ <-> Acetaldehyde + H+ + NADH  (cytosol)
   Genes: B464_RS03895 or B464_RS16495

19. Aldehyde Dehydrogenase (Acetaldehyde, NAD), EC 1.2.1.3, 1.2.1.5
   Acetaldehyde + H2O + NAD+ -> Acetate + 2 H+ + NADH  (cytosol)
   Genes: B464_RS11465 or B464_RS12525

20. Acetyl Coenzyme A Synthetase, EC 6.2.1.1
   Acetate + ATP + CoA -> Acetyl-CoA + AMP + Diphosphate  (cytosol)
   Genes: B464_RS10240

21. pyruvate dehydrogenase (dihydrolipoamide) reversible, EC 2.3.1.12
   S-Acetyldihydrolipoamide + CoA <-> Acetyl-CoA + dihydrolipoamide  (cytosol)
   Genes: B464_RS06135

22. pyruvate dehydrogenase (dihydrolipoamide dehydrogenase), EC 1.8.1.4
   dihydrolipoamide + NAD+ -> H+ + lipoamide + NADH  (cytosol)
   Genes: B464_RS09165 or B464_RS06140 or B464_RS03780

23. Thiamin diphosphate carboxylase
   Acetaldehyde + Thiamine diphosphate <-> Hydroxy ethyl Thiamin diphosphate  (cytosol)
   Genes: B464_RS16690

24. aldehyde dehydrogenase D glyceraldehyde NAD
   D-Glyceraldehyde + H2O + NAD+ -> D-glycerate + 2 H+ + NADH  (cytosol)
   Genes: B464_RS12525 or B464_RS11465

25. 6-phospho-beta-glucosidase, EC 3.2.1.86
   6-Phospho-beta-D-glucosyl-(1,4)-D-glucose + H2O -> D-Glucose 6-phosphate + D-glucose  (cytosol)
   Genes: B464_RS17080

26. aldose 1-epimerase (glucose), reversible, EC 5.1.3.3
   beta D-glucose <-> D-glucose  (cytosol)
   Genes: B464_RS13725

27. Hexokinase (D-Glucose:ATP), EC 2.7.1.1, 2.7.1.2
   ATP + D-glucose -> ADP + D-Glucose 6-phosphate + H+  (cytosol)
   Genes: B464_RS09310

28. Enolase, EC 4.2.1.11
   D-Glycerate 2-phosphate <-> H2O + Phosphoenolpyruvate  (cytosol)
   Genes: 1213728.3.270_3.peg

29. Pyruvate Kinase, EC 2.7.1.40
   ADP + H+ + Phosphoenolpyruvate -> ATP + Pyruvate  (cytosol)
   Genes: 1213728.3.1273_36.peg

30. L-Lactate Dehydrogenase, EC 1.1.1.27
   L-lactate + NAD+ <-> H+ + NADH + Pyruvate  (cytosol)
   Genes: B464_RS15175 or B464_RS16945

31. fructose-1-phosphate kinase, EC 2.7.1.56
   ATP + D-Fructose 1-phosphate -> ADP + D-Fructose 1,6-bisphosphate + H+  (cytosol)
   Genes: B464_RS12945 and B464_RS04375

32. ATPD-glucose 6-phosphotransferase, EC 2.7.1.1
   ATP + beta D-glucose -> ADP + beta-D-glucose 6-phosphate + H+  (cytosol)
   Genes: B464_RS09310

33. Phosphofructokinase, EC 2.7.1.11
   ATP + D-Tagatose 6-phosphate -> ADP + H+ + D-Tagatose 1,6-biphosphate  (cytosol)
   Genes: (B464_RS12945 and B464_RS04375) or B464_RS10045